AGORA2 Escherichia coli O104 H4 str 2011C 3493: Transport, periplasmatic (part 3 of 6)
Organism: Escherichia coli O104 H4 str 2011C 3493
1163 reactions.

reaction | equation | compartment | EC | gene rule | PMID
cerivastatin-M23-glucuronide diffusion extracellular to periplasm | cerivastatin-M23-glucuronide [extracellular space] <=> cerivastatin-M23-glucuronide [periplasm] | several | - | - | -
Glucuronate transport in via proton symport cerivastatin-M23-glucuronide, periplasmatic | cerivastatin-M23-glucuronide [periplasm] + H+ [periplasm] => cerivastatin-M23-glucuronide [cytosol] + H+ [cytosol] | several | - | - | -
Cyanate diffusion extracellular to periplasm | Cyanate [extracellular space] <=> Cyanate [periplasm] | several | - | - | -
Cyanate transport via proton symport, periplasmatic | Cyanate [periplasm] + H+ [periplasm] => Cyanate [cytosol] + H+ [cytosol] | several | - | - | -
Cytidine diffusion extracellular to periplasm | Cytidine [extracellular space] <=> Cytidine [periplasm] | several | - | - | -
cytidine transport in via proton symport, periplasmatic | Cytidine [periplasm] + H+ [periplasm] => Cytidine [cytosol] + H+ [cytosol] | several | - | - | -
Cytidine Transport in via Sodium Symport, periplasmatic | Cytidine [periplasm] + Sodium [periplasm] => Cytidine [cytosol] + Sodium [cytosol] | several | - | - | -
Clonazepam diffusion extracellular to periplasm | Clonazepam [extracellular space] <=> Clonazepam [periplasm] | several | - | - | -
Deaminated Amiodarone Glucuronide (M14) diffusion extracellular to periplasm | Deaminated Amiodarone Glucuronide (M14) [extracellular space] <=> Deaminated Amiodarone Glucuronide (M14) [periplasm] | several | - | - | -
Glucuronate transport in via proton symport Deaminated Amiodarone Glucuronide (M14), periplasmatic | Deaminated Amiodarone Glucuronide (M14) [periplasm] + H+ [periplasm] => Deaminated Amiodarone Glucuronide (M14) [cytosol] + H+ [cytosol] | several | - | - | -
beta-glucuronidase reaction product export Deaminated Amiodarone (M5), periplasmatic | Deaminated Amiodarone (M5) [cytosol] => Deaminated Amiodarone (M5) [periplasm] | several | - | - | -
Deaminated Amiodarone (M5) diffusion extracellular to periplasm | Deaminated Amiodarone (M5) [extracellular space] <=> Deaminated Amiodarone (M5) [periplasm] | several | - | - | -
2-deoxyadenosine diffusion extracellular to periplasm | 2-deoxyadenosine [extracellular space] <=> 2-deoxyadenosine [periplasm] | several | - | - | -
deoxyadenosine transport in via proton symport reversible, periplasmatic | 2-deoxyadenosine [periplasm] + H+ [periplasm] <=> 2-deoxyadenosine [cytosol] + H+ [cytosol] | several | - | - | -
Diclofenac Acyl Glucuronide diffusion extracellular to periplasm | Diclofenac Acyl Glucuronide [extracellular space] <=> Diclofenac Acyl Glucuronide [periplasm] | several | - | - | -
Glucuronate transport in via proton symport Diclofenac Acyl Glucuronide, periplasmatic | Diclofenac Acyl Glucuronide [periplasm] + H+ [periplasm] => Diclofenac Acyl Glucuronide [cytosol] + H+ [cytosol] | several | - | - | -
beta-glucuronidase reaction product export Diclofenac, periplasmatic | Diclofenac [cytosol] => Diclofenac [periplasm] | several | - | - | -
Diclofenac diffusion extracellular to periplasm | Diclofenac [extracellular space] <=> Diclofenac [periplasm] | several | - | - | -
deoxycholic acid diffusion extracellular to periplasm | deoxycholic acid [extracellular space] <=> deoxycholic acid [periplasm] | several | - | - | -
Deoxycytidine diffusion extracellular to periplasm | Deoxycytidine [extracellular space] <=> Deoxycytidine [periplasm] | several | - | - | -
deoxycytidine transport in via proton symport reversible, periplasmatic | Deoxycytidine [periplasm] + H+ [periplasm] <=> Deoxycytidine [cytosol] + H+ [cytosol] | several | - | - | -
Di-N-Desethylamiodarone Glucuronide Conjugate (DDEA_Glc)  diffusion extracellular to periplasm | Di-N-Desethylamiodarone Glucuronide Conjugate (DDEA_Glc) [extracellular space] <=> Di-N-Desethylamiodarone Glucuronide Conjugate (DDEA_Glc) [periplasm] | several | - | - | -
Glucuronate transport in via proton symport Di-N-Desethylamiodarone Glucuronide Conjugate (DDEA_Glc), periplasmatic | Di-N-Desethylamiodarone Glucuronide Conjugate (DDEA_Glc) [periplasm] + H+ [periplasm] => Di-N-Desethylamiodarone Glucuronide Conjugate (DDEA_Glc) [cytosol] + H+ [cytosol] | several | - | - | -
beta-glucuronidase reaction product export Di-N-Desethylamiodarone (DDEA), periplasmatic | Di-N-Desethylamiodarone (DDEA) [cytosol] => Di-N-Desethylamiodarone (DDEA) [periplasm] | several | - | - | -
Di-N-Desethylamiodarone (DDEA)  diffusion extracellular to periplasm | Di-N-Desethylamiodarone (DDEA) [extracellular space] <=> Di-N-Desethylamiodarone (DDEA) [periplasm] | several | - | - | -
Desmethylastemozole Glucuronide diffusion extracellular to periplasm | Desmethylastemozole Glucuronide [extracellular space] <=> Desmethylastemozole Glucuronide [periplasm] | several | - | - | -
Glucuronate transport in via proton symport Desmethylastemozole Glucuronide, periplasmatic | Desmethylastemozole Glucuronide [periplasm] + H+ [periplasm] => Desmethylastemozole Glucuronide [cytosol] + H+ [cytosol] | several | - | - | -
beta-glucuronidase reaction product export Desmethylastemizole, periplasmatic | Desmethylastemizole [cytosol] => Desmethylastemizole [periplasm] | several | - | - | -
Desmethylastemizole diffusion extracellular to periplasm | Desmethylastemizole [extracellular space] <=> Desmethylastemizole [periplasm] | several | - | - | -
Gemcitabine diffusion extracellular to periplasm | Gemcitabine [extracellular space] <=> Gemcitabine [periplasm] | several | - | - | -
Cytidine Deaminase (Gemcitabine), periplasmatic | Gemcitabine + H2O + H+ => 2,2-Difluorodeoxyuridine + Ammonium | periplasm | - | - | -
2,2-Difluorodeoxyuridine diffusion extracellular to periplasm | 2,2-Difluorodeoxyuridine [extracellular space] <=> 2,2-Difluorodeoxyuridine [periplasm] | several | - | - | -
glycochenodeoxycholate diffusion extracellular to periplasm | glycochenodeoxycholate [extracellular space] <=> glycochenodeoxycholate [periplasm] | several | - | - | -
Deoxyguanosine diffusion extracellular to periplasm | Deoxyguanosine [extracellular space] <=> Deoxyguanosine [periplasm] | several | - | - | -
deoxyguanosine transport in via proton symport, periplasmatic | Deoxyguanosine [periplasm] + H+ [periplasm] => Deoxyguanosine [cytosol] + H+ [cytosol] | several | - | - | -
5,6-Dihydro-5-fluorouracil diffusion extracellular to periplasm | 5,6-Dihydro-5-fluorouracil [extracellular space] <=> 5,6-Dihydro-5-fluorouracil [periplasm] | several | - | - | -
5,6-Dihydro 5-Fluoro Uracil Transport via Faciliated Diffusion, periplasmatic | 5,6-Dihydro-5-fluorouracil [periplasm] <=> 5,6-Dihydro-5-fluorouracil [cytosol] | several | - | - | -
2,3-dihydroxicinnamic acid diffusion extracellular to periplasm | 2,3-dihydroxicinnamic acid [extracellular space] <=> 2,3-dihydroxicinnamic acid [periplasm] | several | - | - | -
2,3-dihydroxicinnamic acid transport in via proton symport reversible, periplasmatic | 2,3-dihydroxicinnamic acid [periplasm] + H+ [periplasm] <=> 2,3-dihydroxicinnamic acid [cytosol] + H+ [cytosol] | several | - | - | -
3-(2,3-Dihydroxyphenyl)propanoate diffusion extracellular to periplasm | 3-(2,3-Dihydroxyphenyl)propanoate [extracellular space] <=> 3-(2,3-Dihydroxyphenyl)propanoate [periplasm] | several | - | - | -
3-(2,3-Dihydroxyphenyl)propanoate transport in via proton symport reversible, periplasmatic | 3-(2,3-Dihydroxyphenyl)propanoate [periplasm] + H+ [periplasm] <=> 3-(2,3-Dihydroxyphenyl)propanoate [cytosol] + H+ [cytosol] | several | - | - | -
Digoxin 16-Glucuronide diffusion extracellular to periplasm | Digoxin 16-Glucuronide [extracellular space] <=> Digoxin 16-Glucuronide [periplasm] | several | - | - | -
Glucuronate transport in via proton symport Digoxin 16-Glucuronide, periplasmatic | Digoxin 16-Glucuronide [periplasm] + H+ [periplasm] => Digoxin 16-Glucuronide [cytosol] + H+ [cytosol] | several | - | - | -
beta-glucuronidase reaction product export Digoxin, periplasmatic | Digoxin [cytosol] => Digoxin [periplasm] | several | - | - | -
Digoxin diffusion extracellular to periplasm | Digoxin [extracellular space] <=> Digoxin [periplasm] | several | - | - | -
Deoxyinosine diffusion extracellular to periplasm | Deoxyinosine [extracellular space] <=> Deoxyinosine [periplasm] | several | - | - | -
deoxyinosine transport in via proton symport, periplasmatic | Deoxyinosine [periplasm] + H+ [periplasm] => Deoxyinosine [cytosol] + H+ [cytosol] | several | - | - | -
Deleobuvir Glucuronide diffusion extracellular to periplasm | Deleobuvir Glucuronide [extracellular space] <=> Deleobuvir Glucuronide [periplasm] | several | - | - | -
Glucuronate transport in via proton symport Deleobuvir Glucuronide, periplasmatic | Deleobuvir Glucuronide [periplasm] + H+ [periplasm] => Deleobuvir Glucuronide [cytosol] + H+ [cytosol] | several | - | - | -
beta-glucuronidase reaction product export Deleobuvir, periplasmatic | Deleobuvir [cytosol] => Deleobuvir [periplasm] | several | - | - | -
Deleobuvir diffusion extracellular to periplasm | Deleobuvir [extracellular space] <=> Deleobuvir [periplasm] | several | - | - | -
Dimethylamine diffusion extracellular to periplasm | Dimethylamine [extracellular space] <=> Dimethylamine [periplasm] | several | - | - | -
Dimethylamine transport via proton symport, reversible, periplasmatic | Dimethylamine [periplasm] + H+ [periplasm] <=> Dimethylamine [cytosol] + H+ [cytosol] | several | - | - | -
Dimethyl sulfoxide diffusion extracellular to periplasm | Dimethyl sulfoxide [extracellular space] <=> Dimethyl sulfoxide [periplasm] | several | - | - | -
Dimethyl sulfide diffusion extracellular to periplasm | Dimethyl sulfide [extracellular space] <=> Dimethyl sulfide [periplasm] | several | - | - | -
beta-glucuronidase reaction product export 5-O-Desmethyl Donepezil, periplasmatic | 5-O-Desmethyl Donepezil [cytosol] => 5-O-Desmethyl Donepezil [periplasm] | several | - | - | -
5-O-Desmethyl Donepezil diffusion extracellular to periplasm | 5-O-Desmethyl Donepezil [extracellular space] <=> 5-O-Desmethyl Donepezil [periplasm] | several | - | - | -
beta-glucuronidase reaction product export 6-O-Desmethyldonepezil, periplasmatic | 6-O-Desmethyldonepezil [cytosol] => 6-O-Desmethyldonepezil [periplasm] | several | - | - | -
6-O-Desmethyldonepezil diffusion extracellular to periplasm | 6-O-Desmethyldonepezil [extracellular space] <=> 6-O-Desmethyldonepezil [periplasm] | several | - | - | -
Donepezil Metabolite M11 diffusion extracellular to periplasm | Donepezil Metabolite M11 [extracellular space] <=> Donepezil Metabolite M11 [periplasm] | several | - | - | -
Glucuronate transport in via proton symport Donepezil Metabolite M11, periplasmatic | Donepezil Metabolite M11 [periplasm] + H+ [periplasm] => Donepezil Metabolite M11 [cytosol] + H+ [cytosol] | several | - | - | -
Donepezil Metabolite M12 diffusion extracellular to periplasm | Donepezil Metabolite M12 [extracellular space] <=> Donepezil Metabolite M12 [periplasm] | several | - | - | -
Glucuronate transport in via proton symport Donepezil Metabolite M12, periplasmatic | Donepezil Metabolite M12 [periplasm] + H+ [periplasm] => Donepezil Metabolite M12 [cytosol] + H+ [cytosol] | several | - | - | -
Donepezil Metabolite M13 diffusion extracellular to periplasm | Donepezil Metabolite M13 [extracellular space] <=> Donepezil Metabolite M13 [periplasm] | several | - | - | -
Glucuronate transport in via proton symport Donepezil Metabolite M13, periplasmatic | Donepezil Metabolite M13 [periplasm] + H+ [periplasm] => Donepezil Metabolite M13 [cytosol] + H+ [cytosol] | several | - | - | -
Donepezil Metabolite M14 diffusion extracellular to periplasm | Donepezil Metabolite M14 [extracellular space] <=> Donepezil Metabolite M14 [periplasm] | several | - | - | -
Glucuronate transport in via proton symport Donepezil Metabolite M14, periplasmatic | Donepezil Metabolite M14 [periplasm] + H+ [periplasm] => Donepezil Metabolite M14 [cytosol] + H+ [cytosol] | several | - | - | -
beta-glucuronidase reaction product export Donepezil Metabolite M9, periplasmatic | Donepezil Metabolite M9 [cytosol] => Donepezil Metabolite M9 [periplasm] | several | - | - | -
Donepezil Metabolite M9 diffusion extracellular to periplasm | Donepezil Metabolite M9 [extracellular space] <=> Donepezil Metabolite M9 [periplasm] | several | - | - | -
Etravarine Dihydroxylated Glucuronide diffusion extracellular to periplasm | Etravarine Dihydroxylated Glucuronide [extracellular space] <=> Etravarine Dihydroxylated Glucuronide [periplasm] | several | - | - | -
Glucuronate transport in via proton symport Etravarine Dihydroxylated Glucuronide, periplasmatic | Etravarine Dihydroxylated Glucuronide [periplasm] + H+ [periplasm] => Etravarine Dihydroxylated Glucuronide [cytosol] + H+ [cytosol] | several | - | - | -
beta-glucuronidase reaction product export Etravarine Dihydroxylated (M4  M5  M6), periplasmatic | Etravarine Dihydroxylated (M4, M5, M6) [cytosol] => Etravarine Dihydroxylated (M4, M5, M6) [periplasm] | several | - | - | -
Etravarine Dihydroxylated (M4, M5, M6) diffusion extracellular to periplasm | Etravarine Dihydroxylated (M4, M5, M6) [extracellular space] <=> Etravarine Dihydroxylated (M4, M5, M6) [periplasm] | several | - | - | -
Dihydroxyvoriconazole Glucuronide diffusion extracellular to periplasm | Dihydroxyvoriconazole Glucuronide [extracellular space] <=> Dihydroxyvoriconazole Glucuronide [periplasm] | several | - | - | -
Glucuronate transport in via proton symport Dihydroxyvoriconazole Glucuronide, periplasmatic | Dihydroxyvoriconazole Glucuronide [periplasm] + H+ [periplasm] => Dihydroxyvoriconazole Glucuronide [cytosol] + H+ [cytosol] | several | - | - | -
beta-glucuronidase reaction product export Dihydroxyvoriconazole, periplasmatic | Dihydroxyvoriconazole [cytosol] => Dihydroxyvoriconazole [periplasm] | several | - | - | -
Dihydroxyvoriconazole diffusion extracellular to periplasm | Dihydroxyvoriconazole [extracellular space] <=> Dihydroxyvoriconazole [periplasm] | several | - | - | -
2-deoxy-D-ribose diffusion extracellular to periplasm | 2-deoxy-D-ribose [extracellular space] <=> 2-deoxy-D-ribose [periplasm] | several | - | - | -
Deoxyribose transport via ABC system, periplasmatic | ATP [cytosol] + 2-deoxy-D-ribose [periplasm] + H2O [cytosol] => ADP [cytosol] + 2-deoxy-D-ribose [cytosol] + H+ [cytosol] + phosphate [cytosol] | several | - | - | -
Deoxyuridine diffusion extracellular to periplasm | Deoxyuridine [extracellular space] <=> Deoxyuridine [periplasm] | several | - | - | -
deoxyuridine transport in via proton symport, periplasmatic | Deoxyuridine [periplasm] + H+ [periplasm] => Deoxyuridine [cytosol] + H+ [cytosol] | several | - | - | -
Dextrorphan O-Glucuronide diffusion extracellular to periplasm | Dextrorphan O-Glucuronide [extracellular space] <=> Dextrorphan O-Glucuronide [periplasm] | several | - | - | -
Glucuronate transport in via proton symport Dextrorphan O-Glucuronide, periplasmatic | Dextrorphan O-Glucuronide [periplasm] + H+ [periplasm] => Dextrorphan O-Glucuronide [cytosol] + H+ [cytosol] | several | - | - | -
beta-glucuronidase reaction product export Dextrorphan, periplasmatic | Dextrorphan [cytosol] => Dextrorphan [periplasm] | several | - | - | -
Dextrorphan diffusion extracellular to periplasm | Dextrorphan [extracellular space] <=> Dextrorphan [periplasm] | several | - | - | -
Efavirenz Glucuronide diffusion extracellular to periplasm | Efavirenz Glucuronide [extracellular space] <=> Efavirenz Glucuronide [periplasm] | several | - | - | -
Glucuronate transport in via proton symport Efavirenz Glucuronide, periplasmatic | Efavirenz Glucuronide [periplasm] + H+ [periplasm] => Efavirenz Glucuronide [cytosol] + H+ [cytosol] | several | - | - | -
beta-glucuronidase reaction product export Efavirenz, periplasmatic | Efavirenz [cytosol] => Efavirenz [periplasm] | several | - | - | -
Efavirenz diffusion extracellular to periplasm | Efavirenz [extracellular space] <=> Efavirenz [periplasm] | several | - | - | -
Eltrombopag Glucuronide (M2) diffusion extracellular to periplasm | Eltrombopag Glucuronide (M2) [extracellular space] <=> Eltrombopag Glucuronide (M2) [periplasm] | several | - | - | -
Glucuronate transport in via proton symport Eltrombopag Glucuronide (M2), periplasmatic | Eltrombopag Glucuronide (M2) [periplasm] + H+ [periplasm] => Eltrombopag Glucuronide (M2) [cytosol] + H+ [cytosol] | several | - | - | -
Eltrombopag M3 (Glucuronide Conjugate) diffusion extracellular to periplasm | Eltrombopag M3 (Glucuronide Conjugate) [extracellular space] <=> Eltrombopag M3 (Glucuronide Conjugate) [periplasm] | several | - | - | -
Glucuronate transport in via proton symport Eltrombopag M3 (Glucuronide Conjugate), periplasmatic | Eltrombopag M3 (Glucuronide Conjugate) [periplasm] + H+ [periplasm] => Eltrombopag M3 (Glucuronide Conjugate) [cytosol] + H+ [cytosol] | several | - | - | -
Eltrombopag M4 (Glucuronide Conjugate) diffusion extracellular to periplasm | Eltrombopag M4 (Glucuronide Conjugate) [extracellular space] <=> Eltrombopag M4 (Glucuronide Conjugate) [periplasm] | several | - | - | -
Glucuronate transport in via proton symport Eltrombopag M4 (Glucuronide Conjugate), periplasmatic | Eltrombopag M4 (Glucuronide Conjugate) [periplasm] + H+ [periplasm] => Eltrombopag M4 (Glucuronide Conjugate) [cytosol] + H+ [cytosol] | several | - | - | -
beta-glucuronidase reaction product export Eltrombopag, periplasmatic | Eltrombopag [cytosol] => Eltrombopag [periplasm] | several | - | - | -
Eltrombopag diffusion extracellular to periplasm | Eltrombopag [extracellular space] <=> Eltrombopag [periplasm] | several | - | - | -
17beta-estradiol 3-glucosiduronic acid diffusion extracellular to periplasm | 17beta-estradiol 3-glucosiduronic acid [extracellular space] <=> 17beta-estradiol 3-glucosiduronic acid [periplasm] | several | - | - | -
Glucuronate transport in via proton symport estradiol-17-glucuronide, periplasmatic | 17beta-estradiol 3-glucosiduronic acid [periplasm] + H+ [periplasm] => 17beta-estradiol 3-glucosiduronic acid [cytosol] + H+ [cytosol] | several | - | - | -
beta-glucuronidase reaction product export estradiol, periplasmatic | Estradiol c [cytosol] => Estradiol c [periplasm] | several | - | - | -
estradiol diffusion extracellular to periplasm | Estradiol c [extracellular space] <=> Estradiol c [periplasm] | several | - | - | -
16-Glucuronide-estriol diffusion extracellular to periplasm | 16-Glucuronide-estriol [extracellular space] <=> 16-Glucuronide-estriol [periplasm] | several | - | - | -
Glucuronate transport in via proton symport estriol-16-glucuronide, periplasmatic | 16-Glucuronide-estriol [periplasm] + H+ [periplasm] => 16-Glucuronide-estriol [cytosol] + H+ [cytosol] | several | - | - | -
beta-glucuronidase reaction product export estriol, periplasmatic | Estriol c [cytosol] => Estriol c [periplasm] | several | - | - | -
estriol diffusion extracellular to periplasm | Estriol c [extracellular space] <=> Estriol c [periplasm] | several | - | - | -
estrone 3-glucosiduronic acid diffusion extracellular to periplasm | estrone 3-glucosiduronic acid [extracellular space] <=> estrone 3-glucosiduronic acid [periplasm] | several | - | - | -
Glucuronate transport in via proton symport Estrone-3-glucuronide, periplasmatic | estrone 3-glucosiduronic acid [periplasm] + H+ [periplasm] => estrone 3-glucosiduronic acid [cytosol] + H+ [cytosol] | several | - | - | -
estrone diffusion extracellular to periplasm | Estrone cytosol [extracellular space] <=> Estrone cytosol [periplasm] | several | - | - | -
beta-glucuronidase reaction product export estrone, periplasmatic | Estrone cytosol [cytosol] => Estrone cytosol [periplasm] | several | - | - | -
etha[c] diffusion extracellular to periplasm | Ethanolamine [extracellular space] <=> Ethanolamine [periplasm] | several | - | - | -
Ethanolamine transport in via proton symport, periplasmatic | Ethanolamine [periplasm] + H+ [periplasm] => Ethanolamine [cytosol] + H+ [cytosol] | several | - | - | -
ethanesulfonate diffusion extracellular to periplasm | ethanesulfonate [extracellular space] <=> ethanesulfonate [periplasm] | several | - | - | -
ethanesulfonate transport via ABC system, periplasmatic | ATP [cytosol] + ethanesulfonate [periplasm] + H2O [cytosol] => ADP [cytosol] + ethanesulfonate [cytosol] + H+ [cytosol] + phosphate [cytosol] | several | - | - | -
ethanol diffusion extracellular to periplasm | Ethanol [extracellular space] <=> Ethanol [periplasm] | several | - | - | -
ethanol reversible transport via proton symport, periplasmatic | Ethanol [periplasm] + H+ [periplasm] <=> Ethanol [cytosol] + H+ [cytosol] | several | - | - | -
Ezetimibe Glucuronide diffusion extracellular to periplasm | Ezetimibe Glucuronide [extracellular space] <=> Ezetimibe Glucuronide [periplasm] | several | - | - | -
Glucuronate transport in via proton symport Ezetimibe Glucuronide, periplasmatic | Ezetimibe Glucuronide [periplasm] + H+ [periplasm] => Ezetimibe Glucuronide [cytosol] + H+ [cytosol] | several | - | - | -
beta-glucuronidase reaction product export Ezetimibe, periplasmatic | Ezetimibe [cytosol] => Ezetimibe [periplasm] | several | - | - | -
Ezetimibe diffusion extracellular to periplasm | Ezetimibe [extracellular space] <=> Ezetimibe [periplasm] | several | - | - | -
formaldehyde diffusion extracellular to periplasm | formaldehyde [extracellular space] <=> formaldehyde [periplasm] | several | - | - | -
Free Diffusion, periplasmatic | formaldehyde [periplasm] <=> formaldehyde [cytosol] | several | - | - | -
5-Fluorocytosine diffusion extracellular to periplasm | 5-Fluorocytosine [extracellular space] <=> 5-Fluorocytosine [periplasm] | several | - | - | -
5-fluorocytosine transport via Faciliated Diffusion, periplasmatic | 5-Fluorocytosine [periplasm] <=> 5-Fluorocytosine [cytosol] | several | - | - | -
Fe2+ diffusion extracellular to periplasm | Fe2+ [extracellular space] <=> Fe2+ [periplasm] | several | - | - | -
iron (II) transport via ABC system, periplasmatic | ATP [cytosol] + Fe2+ [periplasm] + H2O [cytosol] => ADP [cytosol] + Fe2+ [cytosol] + H+ [cytosol] + phosphate [cytosol] | several | - | - | -
Fe3+ diffusion extracellular to periplasm | Fe3+ [extracellular space] <=> Fe3+ [periplasm] | several | - | - | -
iron (III) transport via ABC system, periplasmatic | ATP [cytosol] + Fe3+ [periplasm] + H2O [cytosol] => ADP [cytosol] + Fe3+ [cytosol] + H+ [cytosol] + phosphate [cytosol] | several | 3.6.3.30 | - | -
iron III transport, periplasmatic | Fe3+ [periplasm] => Fe3+ [cytosol] | several | - | - | -
Ferrichrome diffusion extracellular to periplasm | Ferrichrome [extracellular space] <=> Ferrichrome [periplasm] | several | - | - | -
Ferrichrome transport via ABC module, periplasmatic | ATP [cytosol] + Ferrichrome [periplasm] + H2O [cytosol] => ADP [cytosol] + Ferrichrome [cytosol] + H+ [cytosol] + phosphate [cytosol] | several | 3.6.3.34 | - | -
Folate secretion, periplasmatic | Folate [cytosol] => Folate [periplasm] | several | - | - | -
Folate diffusion extracellular to periplasm | Folate [extracellular space] <=> Folate [periplasm] | several | - | - | -
Formate diffusion extracellular to periplasm | Formate [extracellular space] <=> Formate [periplasm] | several | - | - | -
formate transport in via proton symport, periplasmatic | Formate [periplasm] + H+ [periplasm] <=> Formate [cytosol] + H+ [cytosol] | several | - | - | -
D-Fructuronate diffusion extracellular to periplasm | D-Fructuronate [extracellular space] <=> D-Fructuronate [periplasm] | several | - | - | -
D-fructuronate transport via proton symport, reversible, periplasmatic | D-Fructuronate [periplasm] + H+ [periplasm] <=> D-Fructuronate [cytosol] + H+ [cytosol] | several | - | - | -
D-Fructose diffusion extracellular to periplasm | D-Fructose [extracellular space] <=> D-Fructose [periplasm] | several | - | - | -
D-fructose transport via PEP:Pyr PTS, periplasmatic | D-Fructose [periplasm] + Phosphoenolpyruvate [cytosol] => D-Fructose 1-phosphate [cytosol] + Pyruvate [cytosol] | several | - | - | -
L-Fucose 1-phosphate diffusion extracellular to periplasm | L-Fucose 1-phosphate [extracellular space] <=> L-Fucose 1-phosphate [periplasm] | several | - | - | -
Fucose 1-phosphate transport via phosphate antiport, periplasmatic | L-Fucose 1-phosphate [periplasm] + 2 phosphate [cytosol] <=> L-Fucose 1-phosphate [cytosol] + 2 phosphate [periplasm] | several | - | - | -
Fumarate diffusion extracellular to periplasm | Fumarate [extracellular space] <=> Fumarate [periplasm] | several | - | - | -
Fumarate transport via proton symport (2 H), periplasmatic | Fumarate [periplasm] + 2 H+ [periplasm] => Fumarate [cytosol] + 2 H+ [cytosol] | several | - | - | -
Fumarate transport via diffusion, periplasmatic | Fumarate [cytosol] <=> Fumarate [periplasm] | several | - | - | -
fumarate irreversible transport via symport, periplasmatic | Fumarate [periplasm] + H+ [periplasm] => Fumarate [cytosol] + H+ [cytosol] | several | - | - | -
fluvstatin-glucuronide diffusion extracellular to periplasm | fluvstatin-glucuronide [extracellular space] <=> fluvstatin-glucuronide [periplasm] | several | - | - | -
Glucuronate transport in via proton symport fluvstatin-glucuronide, periplasmatic | fluvstatin-glucuronide [periplasm] + H+ [periplasm] => fluvstatin-glucuronide [cytosol] + H+ [cytosol] | several | - | - | -
des-isopropyl-dihydro-fluvastatin-tetranor-glucuronide diffusion extracellular to periplasm | des-isopropyl-dihydro-fluvastatin-tetranor-glucuronide [extracellular space] <=> des-isopropyl-dihydro-fluvastatin-tetranor-glucuronide [periplasm] | several | - | - | -
Glucuronate transport in via proton symport des-isopropyl-dihydro-fluvastatin-tetranor-glucuronide, periplasmatic | des-isopropyl-dihydro-fluvastatin-tetranor-glucuronide [periplasm] + H+ [periplasm] => des-isopropyl-dihydro-fluvastatin-tetranor-glucuronide [cytosol] + H+ [cytosol] | several | - | - | -
beta-glucuronidase reaction product export des-isopropyl-dihydro-fluvastatin-tetranor, periplasmatic | des-isopropyl-dihydro-fluvastatin-tetranor [cytosol] => des-isopropyl-dihydro-fluvastatin-tetranor [periplasm] | several | - | - | -
des-isopropyl-dihydro-fluvastatin-tetranor diffusion extracellular to periplasm | des-isopropyl-dihydro-fluvastatin-tetranor [extracellular space] <=> des-isopropyl-dihydro-fluvastatin-tetranor [periplasm] | several | - | - | -
beta-glucuronidase reaction product export fluvastatin, periplasmatic | fluvastatin [cytosol] => fluvastatin [periplasm] | several | - | - | -
fluvastatin diffusion extracellular to periplasm | fluvastatin [extracellular space] <=> fluvastatin [periplasm] | several | - | - | -
D-Glucose 6-phosphate diffusion extracellular to periplasm | D-Glucose 6-phosphate [extracellular space] <=> D-Glucose 6-phosphate [periplasm] | several | - | - | -
Glucose-6-phosphate transport via phosphate antiport, periplasmatic | D-Glucose 6-phosphate [periplasm] + 2 phosphate [cytosol] => D-Glucose 6-phosphate [cytosol] + 2 phosphate [periplasm] | several | - | - | -
D-Galactonate diffusion extracellular to periplasm | D-Galactonate [extracellular space] <=> D-Galactonate [periplasm] | several | - | - | -
D-galactonate transport via proton symport, reversible, periplasmatic | D-Galactonate [periplasm] + H+ [periplasm] <=> D-Galactonate [cytosol] + H+ [cytosol] | several | - | - | -
D-Galactarate diffusion extracellular to periplasm | D-Galactarate [extracellular space] <=> D-Galactarate [periplasm] | several | - | - | -
galactarate transport in via proton symport, periplasmatic | D-Galactarate [periplasm] + H+ [periplasm] <=> D-Galactarate [cytosol] + H+ [cytosol] | several | - | - | -
galactitol diffusion extracellular to periplasm | galactitol [extracellular space] <=> galactitol [periplasm] | several | - | - | -
Galactitol transport via PEP:Pyr PTS, periplasmatic | galactitol [periplasm] + Phosphoenolpyruvate [cytosol] => Galactitol 1-phosphate [cytosol] + Pyruvate [cytosol] | several | - | - | -
galacturonate transport in via proton symport, periplasmatic | D-Galacturonate [cytosol] + H+ [cytosol] <=> D-Galacturonate [periplasm] + H+ [periplasm] | several | - | - | -
D-Galacturonate diffusion extracellular to periplasm | D-Galacturonate [extracellular space] <=> D-Galacturonate [periplasm] | several | - | - | -
D-Galactose diffusion extracellular to periplasm | D-Galactose [extracellular space] <=> D-Galactose [periplasm] | several | - | - | -
D-galactose transport via ABC system, periplasmatic | ATP [cytosol] + D-Galactose [periplasm] + H2O [cytosol] => ADP [cytosol] + D-Galactose [cytosol] + H+ [cytosol] + phosphate [cytosol] | several | 3.6.3.17 | - | -
Galactose Transport (Uniport), periplasmatic | D-Galactose [periplasm] <=> D-Galactose [cytosol] | several | - | - | -
D-Galactose Transport via Proton Symport, periplasmatic | D-Galactose [periplasm] + 2 H+ [periplasm] => D-Galactose [cytosol] + 2 H+ [cytosol] | several | - | - | -
D-Glucosamine diffusion extracellular to periplasm | D-Glucosamine [extracellular space] <=> D-Glucosamine [periplasm] | several | - | - | -
D-glucosamine transport via PEP:Pyr PTS, periplasmatic | D-Glucosamine [periplasm] + Phosphoenolpyruvate [cytosol] => D-Glucosamine 6-phosphate [cytosol] + Pyruvate [cytosol] | several | - | - | -
gamma-butyrobetaine transport, periplasmatic | gamma-butyrobetaine [cytosol] => gamma-butyrobetaine [periplasm] | several | - | - | -
Glycocholate diffusion extracellular to periplasm | glycocholate [extracellular space] <=> glycocholate [periplasm] | several | - | - | -
glucuronide-conjugate of 3-methoxy-acetaminophen diffusion extracellular to periplasm | glucuronide-conjugate of 3-methoxy-acetaminophen [extracellular space] <=> glucuronide-conjugate of 3-methoxy-acetaminophen [periplasm] | several | - | - | -
Glucuronate transport in via proton symport glucuronide-conjugate of 3-methoxy-acetaminophen, periplasmatic | glucuronide-conjugate of 3-methoxy-acetaminophen [periplasm] + H+ [periplasm] => glucuronide-conjugate of 3-methoxy-acetaminophen [cytosol] + H+ [cytosol] | several | - | - | -
D-gluconate diffusion extracellular to periplasm | D-gluconate [extracellular space] <=> D-gluconate [periplasm] | several | - | - | -
D-gluconate transport via proton symport, reversible, periplasmatic | D-gluconate [periplasm] + H+ [periplasm] <=> D-gluconate [cytosol] + H+ [cytosol] | several | - | - | -
D-glucarate(2-) diffusion extracellular to periplasm | D-glucarate(2-) [extracellular space] <=> D-glucarate(2-) [periplasm] | several | - | - | -
glucarate transport in via proton symport, periplasmatic | D-glucarate(2-) [periplasm] + H+ [periplasm] <=> D-glucarate(2-) [cytosol] + H+ [cytosol] | several | - | - | -
D-glucuronate diffusion extracellular to periplasm | D-glucuronate [extracellular space] <=> D-glucuronate [periplasm] | several | - | - | -
glucuronate transport in via proton symport, periplasmatic | D-glucuronate [periplasm] + H+ [periplasm] <=> D-glucuronate [cytosol] + H+ [cytosol] | several | - | - | -
D-glucose diffusion extracellular to periplasm | D-glucose [extracellular space] <=> D-glucose [periplasm] | several | - | - | -
D-glucose transport via ABC system, periplasmatic | ATP [cytosol] + D-glucose [periplasm] + H2O [cytosol] => ADP [cytosol] + D-glucose [cytosol] + H+ [cytosol] + phosphate [cytosol] | several | 3.6.3.17 | - | -
D-glucose transport via PEP:Pyr PTS, periplasmatic | D-glucose [periplasm] + Phosphoenolpyruvate [cytosol] => D-Glucose 6-phosphate [cytosol] + Pyruvate [cytosol] | several | - | - | -
D-glucose transport in via proton symport, periplasmatic | D-glucose [periplasm] + H+ [periplasm] => D-glucose [cytosol] + H+ [cytosol] | several | - | - | -
L-glutamine diffusion extracellular to periplasm | L-glutamine [extracellular space] <=> L-glutamine [periplasm] | several | - | - | -
L-glutamine transport via ABC system, periplasmatic | ATP [cytosol] + L-glutamine [periplasm] + H2O [cytosol] => ADP [cytosol] + L-glutamine [cytosol] + H+ [cytosol] + phosphate [cytosol] | several | 3.6.3.21 | - | -
L-glutamine reversible transport via proton symport, periplasmatic | L-glutamine [periplasm] + H+ [periplasm] <=> L-glutamine [cytosol] + H+ [cytosol] | several | - | - | -
Galantamine Glucuronide diffusion extracellular to periplasm | Galantamine Glucuronide [extracellular space] <=> Galantamine Glucuronide [periplasm] | several | - | - | -
Glucuronate transport in via proton symport Galantamine Glucuronide, periplasmatic | Galantamine Glucuronide [periplasm] + H+ [periplasm] => Galantamine Glucuronide [cytosol] + H+ [cytosol] | several | - | - | -
beta-glucuronidase reaction product export Galantamine, periplasmatic | Galantamine [cytosol] => Galantamine [periplasm] | several | - | - | -
Galantamine diffusion extracellular to periplasm | Galantamine [extracellular space] <=> Galantamine [periplasm] | several | - | - | -
L-glutamate diffusion extracellular to periplasm | L-glutamate [extracellular space] <=> L-glutamate [periplasm] | several | - | - | -
L-glutamate transport via ABC system, periplasmatic | ATP [cytosol] + L-glutamate [periplasm] + H2O [cytosol] => ADP [cytosol] + L-glutamate [cytosol] + H+ [cytosol] + phosphate [cytosol] | several | 3.6.3.21 | - | -
L-glutamate transport in via proton symport, periplasmatic | L-glutamate [periplasm] + H+ [periplasm] => L-glutamate [cytosol] + H+ [cytosol] | several | - | - | -
Major Facilitator (Mfs) Tcdb:2.A.18.6.3, periplasmatic | L-glutamate [periplasm] + Sodium [periplasm] => L-glutamate [cytosol] + Sodium [cytosol] | several | - | - | -
Glycyl-L-asparagine diffusion extracellular to periplasm | Glycyl-L-asparagine [extracellular space] <=> Glycyl-L-asparagine [periplasm] | several | - | - | -
Glycyl-L-asparagine transport via ABC system, periplasmatic | ATP [cytosol] + Glycyl-L-asparagine [periplasm] + H2O [cytosol] => ADP [cytosol] + Glycyl-L-asparagine [cytosol] + H+ [cytosol] + phosphate [cytosol] | several | - | - | -
Glycyl-L-aspartate diffusion extracellular to periplasm | Glycyl-L-aspartate [extracellular space] <=> Glycyl-L-aspartate [periplasm] | several | - | - | -
Glycyl-L-aspartate transport via ABC system, periplasmatic | ATP [cytosol] + Glycyl-L-aspartate [periplasm] + H2O [cytosol] => ADP [cytosol] + Glycyl-L-aspartate [cytosol] + H+ [cytosol] + phosphate [cytosol] | several | - | - | -
glycine betaine diffusion extracellular to periplasm | glycine betaine [extracellular space] <=> glycine betaine [periplasm] | several | - | - | -
Glycine betaine transport via ABC system, periplasmatic | ATP [cytosol] + glycine betaine [periplasm] + H2O [cytosol] => ADP [cytosol] + glycine betaine [cytosol] + H+ [cytosol] + phosphate [cytosol] | several | - | - | -